# Cardiolipin Biosynthesis CL(18:2(9Z,12Z)/18:3(9Z,12Z,15Z)/22:1(13Z)/22:1(13Z)) (SMP0099778, PW100801)

Organism: Drosophila melanogaster
Category: Metabolite Pathway / Metabolic

## Description
Cardiolipin (CL) is an important component of the inner mitochondrial membrane where it constitutes about 20% of the total lipid composition. It is essential for the optimal function of numerous enzymes that are involved in mitochondrial energy metabolism (Wikipedia). Cardiolipin biosynthesis occurs mainly in the mitochondria, but there also exists an alternative synthesis route for CDP-diacylglycerol that takes place in the endoplasmic reticulum. This second route may supplement this pathway. All membrane-localized enzymes are coloured dark green in the image. First, dihydroxyacetone phosphate (or glycerone phosphate) from glycolysis is used by the cytosolic enzyme glycerol-3-phosphate dehydrogenase [NAD(+)] to synthesize sn-glycerol 3-phosphate. Second, the mitochondrial outer membrane enzyme glycerol-3-phosphate acyltransferase esterifies an acyl-group to the sn-1 position of sn-glycerol 3-phosphate to form 1-acyl-sn-glycerol 3-phosphate (lysophosphatidic acid or LPA). Third, the enzyme 1-acyl-sn-glycerol-3-phosphate acyltransferase converts LPA into phosphatidic acid (PA or 1,2-diacyl-sn-glycerol 3-phosphate) by esterifying an acyl-group to the sn-2 position of the glycerol backbone. PA is then transferred to the inner mitochondrial membrane to continue cardiolipin synthesis. Fourth, magnesium-dependent phosphatidate cytidylyltransferase catalyzes the conversion of PA into CDP-diacylglycerol. Fifth, CDP-diacylglycerol--glycerol-3-phosphate 3-phosphatidyltransferase synthesizes phosphatidylglycerophosphate (PGP). Sixth, phosphatidylglycerophosphatase and protein-tyrosine phosphatase dephosphorylates PGP to form phosphatidylglycerol (PG). Last, cardiolipin synthase catalyzes the synthesis of cardiolipin by transferring a phosphatidyl group from a second CDP-diacylglycerol to PG. It requires a divalent metal cation cofactor.

## Reactions
1. NADH + Dihydroxyacetone phosphate + Hydrogen Ion => NAD + Glycerol 3-phosphate; catalysed by Glycerol-3-phosphate dehydrogenase [NAD(+)], cytoplasmic (Gpdh)
2. Linoleoyl-CoA + Glycerol 3-phosphate => Coenzyme A + LPA(18:2(9Z,12Z)/0:0); catalysed by BcDNA.GH07066 (mino)
3. alpha-Linolenoyl-CoA + LPA(18:2(9Z,12Z)/0:0) => PA(18:2(9Z,12Z)/18:3(9Z,12Z,15Z)) + Coenzyme A; catalysed by 1-acyl-sn-glycerol-3-phosphate acyltransferase (Agpat1)
4. Transport: PA(18:2(9Z,12Z)/18:3(9Z,12Z,15Z)) [Mitochondrial Outer Membrane] => PA(18:2(9Z,12Z)/18:3(9Z,12Z,15Z)) [Mitochondrial Inner Membrane]
5. PA(18:2(9Z,12Z)/18:3(9Z,12Z,15Z)) + Cytidine triphosphate => CDP-DG(18:2(9Z,12Z)/18:3(9Z,12Z,15Z)) + Pyrophosphate; catalysed by Phosphatidate cytidylyltransferase (CdsA-RA); EC 2.7.7.41
6. CDP-DG(18:2(9Z,12Z)/18:3(9Z,12Z,15Z)) + Glycerol 3-phosphate => Cytidine monophosphate + PGP(18:2(9Z,12Z)/18:3(9Z,12Z,15Z)); catalysed by CDP-diacylglycerol--glycerol-3-phosphate 3-phosphatidyltransferase (PL D); EC 2.7.8.5
7. Water + PGP(18:2(9Z,12Z)/18:3(9Z,12Z,15Z)) => PG(18:2(9Z,12Z)/18:3(9Z,12Z,15Z)) + Phosphate; catalysed by Phosphatidylglycerophosphatase and protein-tyrosine phosphatase 1 (PTPMT1)
8. CDP-DG(22:1(13Z)/22:1(13Z)) + PG(18:2(9Z,12Z)/18:3(9Z,12Z,15Z)) => Cytidine monophosphate + CL(18:2(9Z,12Z)/18:3(9Z,12Z,15Z)/22:1(13Z)/22:1(13Z)); catalysed by Probable cardiolipin synthase (CMP-forming) (CLS)

## Linked pathways
Glycolysis via Dihydroxyacetone phosphate

## Proteins
Phosphatidate cytidylyltransferase (CdsA-RA, B6IDT4); BcDNA.GH07066 (mino, Q9Y137); 1-acyl-sn-glycerol-3-phosphate acyltransferase (Agpat1, Q9VYJ4); Glycerol-3-phosphate dehydrogenase [NAD(+)], cytoplasmic (Gpdh, Q9VML0); CDP-diacylglycerol--glycerol-3-phosphate 3-phosphatidyltransferase (PL D, Q9VE36); Phosphatidylglycerophosphatase and protein-tyrosine phosphatase 1 (PTPMT1, Q9VCI6); Probable cardiolipin synthase (CMP-forming) (CLS, Q9VBN4)

## Metabolites
CDP-DG(18:2(9Z,12Z)/18:3(9Z,12Z,15Z)); CDP-DG(22:1(13Z)/22:1(13Z)); CL(18:2(9Z,12Z)/18:3(9Z,12Z,15Z)/22:1(13Z)/22:1(13Z)); Coenzyme A; Cytidine monophosphate; Cytidine triphosphate; Dihydroxyacetone phosphate; Glycerol 3-phosphate; Hydrogen Ion; LPA(18:2(9Z,12Z)/0:0); Linoleoyl-CoA; NAD; NADH; PA(18:2(9Z,12Z)/18:3(9Z,12Z,15Z)); PG(18:2(9Z,12Z)/18:3(9Z,12Z,15Z)); PGP(18:2(9Z,12Z)/18:3(9Z,12Z,15Z)); Phosphate; Pyrophosphate; Water; alpha-Linolenoyl-CoA

## References
PMID 21676256, PMID 22409430, PMID 21985965, PMID 10731132, PMID 12537568, PMID 12537572